One subsystem of AGORA2 Streptococcus pneumoniae SP195, a genome-scale metabolic model of Streptococcus pneumoniae SP195, version 2.01: 6 reactions and 4 genes.

1. L-arabinitol:NADP oxidoreductase, EC 1.1.1.21
   L-arabinitol + Nicotinamide adenine dinucleotide phosphate ⇌ L-arabinose + proton + Nicotinamide adenine dinucleotide phosphate - reduced  (cytosol)
   Genes: SP195_RS11275

2. L-arabinose isomerase, EC 5.3.1.4
   L-arabinose ⇌ L-Ribulose  (cytosol)

3. 2-dehydro-3-deoxygluconokinase, EC 2.7.1.178, 2.7.1.45
   2-Dehydro-3-deoxy-D-gluconate + ATP → 2-Dehydro-3-deoxy-D-gluconate 6-phosphate + ADP + proton  (cytosol)
   Genes: SP195_RS13155

4. L-ribulose-5-phosphate 3-epimerase, EC 5.1.3.22, 5.-.-.-
   L-Ribulose 5-phosphate ⇌ L-Xylulose 5-phosphate  (cytosol)
   Genes: 453363.4.1953_38.peg

5. L-ribulose-phosphate 4-epimerase, EC 5.1.3.4
   L-Ribulose 5-phosphate ⇌ D-xylulose 5-phosphate(2-)  (cytosol)
   Genes: SP195_RS12605

6. xylose isomerase, EC 5.3.1.5
   aldehydo-D-xylose ⇌ D-xylulose  (cytosol)

Subsystem: Pentose and glucuronate interconversions